# Phosphatidylcholine Biosynthesis PC(18:1(11Z)/18:4(6Z,9Z,12Z,15Z)) (SMP0080594, PW081610)

Organism: Bos taurus
Category: Metabolite Pathway / Metabolic
Propagated by homology from SMP0014401

## Description
Phosphatidylcholines (PC) are a class of phospholipids that incorporate a phosphocholine headgroup into a diacylglycerol backbone. They are the most abundant phospholipid in eukaryotic cell membranes and has both structural and signalling roles. In eukaryotes, there exist two phosphatidylcholine biosynthesis pathways: the Kennedy pathway and the methylation pathway. The Kennedy pathway begins with the direct phosphorylation of free choline into phosphocholine followed by conversion into CDP-choline and subsequently phosphatidylcholine. It is the major synthesis route in animals. The methylation pathway involves the 3 successive methylations of phosphatidylethanolamine to form phosphatidylcholine. The first reaction of the Kennedy pathway involves the cytosol-localized enzyme choline/ethanolamine kinase catalyzing the conversion of choline into phosphocholine. Second, choline-phosphate cytidylyltransferase, localized to the endoplasmic reticulum membrane, catalyzes the conversion of phosphocholine to CDP-choline. Last, choline/ethanolaminephosphotransferase catalyzes phosphatidylcholine biosynthesis from CDP-choline. It requires either magnesium or manganese ions as cofactors. A parallel Kennedy pathway forms phosphatidylethanolamine from ethanolamine - the only difference being a different enzyme, ethanolamine-phosphate cytidylyltransferase, catalyzing the second step. Phosphatidylethanolamine is also synthesized from phosphatidylserine in the mitochondrial membrane by phosphatidylserine decarboxylase. Phosphatidylethanolamine funnels into the methylation pathway in which phosphatidylethanolamine N-methyltransferase (PEMT) then catalyzes three sequential N-methylation steps to convert phosphatidylethanolamine to phosphatidylcholine. PEMT uses S-adenosyl-L-methionine as a methyl donor.

## Proteins
Phosphatidylethanolamine N-methyltransferase (PEMT, Q7YRH6); Phosphatidylserine decarboxylase proenzyme, mitochondrial (PISD, Q58DH2); Ethanolamine-phosphate cytidylyltransferase (PCYT2, Q5EA75); Choline kinase alpha (CHKA, F1MI39); Ethanolaminephosphotransferase 1 (SELENOI, Q17QM4)

## Metabolites
Adenosine diphosphate; Adenosine triphosphate; CDP-Choline; CDP-Ethanolamine; Carbon dioxide; Choline; Cytidine monophosphate; Cytidine triphosphate; DG(18:1(11Z)/18:4(6Z,9Z,12Z,15Z)/0:0); Ethanolamine; Hydrogen Ion; O-Phosphoethanolamine; PC(18:1(11Z)/18:4(6Z,9Z,12Z,15Z)); PE(18:1(11Z)/18:4(6Z,9Z,12Z,15Z)); PE-NMe(18:1(11Z)/18:4(6Z,9Z,12Z,15Z)); PE-NMe2(18:1(11Z)/18:4(6Z,9Z,12Z,15Z)); PS(18:1(11Z)/18:4(6Z,9Z,12Z,15Z)); Phosphorylcholine; Pyrophosphate; S-Adenosylhomocysteine; S-Adenosylmethionine

## Steps
1. PS(18:1(11Z)/18:4(6Z,9Z,12Z,15Z)) => PE(18:1(11Z)/18:4(6Z,9Z,12Z,15Z)) + Carbon dioxide; catalyst: Phosphatidylserine decarboxylase proenzyme, mitochondrial (PISD)
2. Transport: PE(18:1(11Z)/18:4(6Z,9Z,12Z,15Z)) [Endoplasmic Reticulum Membrane] => PE(18:1(11Z)/18:4(6Z,9Z,12Z,15Z)) [Mitochondrial membrane]
3. Transport: PE(18:1(11Z)/18:4(6Z,9Z,12Z,15Z)) [Mitochondrial Inner Membrane] => PE(18:1(11Z)/18:4(6Z,9Z,12Z,15Z)) [Mitochondrial membrane]
4. PE(18:1(11Z)/18:4(6Z,9Z,12Z,15Z)) + S-Adenosylmethionine => S-Adenosylhomocysteine + PE-NMe(18:1(11Z)/18:4(6Z,9Z,12Z,15Z)); catalyst: Phosphatidylethanolamine N-methyltransferase (PEMT)
5. S-Adenosylmethionine + PE-NMe(18:1(11Z)/18:4(6Z,9Z,12Z,15Z)) => S-Adenosylhomocysteine + PE-NMe2(18:1(11Z)/18:4(6Z,9Z,12Z,15Z)); catalyst: Phosphatidylethanolamine N-methyltransferase (PEMT); EC 2.1.1.71
6. PE-NMe2(18:1(11Z)/18:4(6Z,9Z,12Z,15Z)) + S-Adenosylmethionine => PC(18:1(11Z)/18:4(6Z,9Z,12Z,15Z)) + S-Adenosylhomocysteine; catalyst: Phosphatidylethanolamine N-methyltransferase (PEMT); EC 2.1.1.71
7. Transport: PC(18:1(11Z)/18:4(6Z,9Z,12Z,15Z)) [Endoplasmic Reticulum Membrane] => PC(18:1(11Z)/18:4(6Z,9Z,12Z,15Z)) [Mitochondrial membrane]
8. Ethanolamine + Adenosine triphosphate => Adenosine diphosphate + Hydrogen Ion + O-Phosphoethanolamine; catalyst: Choline kinase alpha (CHKA); EC 2.7.1.82
9. Cytidine triphosphate + O-Phosphoethanolamine => CDP-Ethanolamine + Pyrophosphate; catalyst: Ethanolamine-phosphate cytidylyltransferase (PCYT2); EC 2.7.7.14
10. DG(18:1(11Z)/18:4(6Z,9Z,12Z,15Z)/0:0) + CDP-Ethanolamine => Cytidine monophosphate + PE(18:1(11Z)/18:4(6Z,9Z,12Z,15Z)); catalyst: Ethanolaminephosphotransferase 1 (SELENOI)
11. Choline + Adenosine triphosphate => Adenosine diphosphate + Phosphorylcholine; catalyst: Choline kinase alpha (CHKA)
12. Cytidine triphosphate + Phosphorylcholine => CDP-Choline + Pyrophosphate; catalyst: Ethanolamine-phosphate cytidylyltransferase (PCYT2); EC 2.7.7.15
13. DG(18:1(11Z)/18:4(6Z,9Z,12Z,15Z)/0:0) + CDP-Choline => Cytidine monophosphate + PC(18:1(11Z)/18:4(6Z,9Z,12Z,15Z)) + Hydrogen Ion; catalyst: Ethanolaminephosphotransferase 1 (SELENOI)

## References
PMID 16305752, PMID 19393038, PMID 6859873